Lysine biosynthesis in Gardnerella vaginalis
Subsystem of 2702.166 (emmamglass/Gardnerella_Pangenome), a genome-scale metabolic model of Gardnerella vaginalis. It holds 3 reactions and 6 genes.
The model file names no subsystems; reactions are grouped by the subsystem or pathway that their identifiers have in BiGG, VMH, KEGG or MetaCyc, so a group may be only a fragment of its pathway.
Gene identifiers with a prefix, such as blo:BL1356, appear to be sequence matches in KEGG and can belong to other species.

1. Udp-N-Acetylmuramoyl-L-Alanyl-D-Glutamate:(L)-Meso-2,6-Diaminoheptanedioate Gamma-Ligase (Adp-Forming) (rxn02011_c), EC 6.3.2.13
   meso-2,6-Diaminopimelate + ATP + UDP-N-acetylmuramoyl-L-alanyl-D-glutamate → UDP-N-acetylmuramoyl-L-alanyl-D-gamma-glutamyl-meso-2-6-diaminopimelate + ADP + Phosphate + H+  (cytosol)
   Genes: blo:BL1356 or smur:BWP33_05770 or pacd:EGX94_09825

2. UDP-N-acetylmuramoyl-L-alanyl-D-glutamyl-meso-2,6-diaminopimeloyl-D-alanyl-D-alanine synthetase (rxn13914_c), EC 6.3.2.10, 6.3.2.15
   ATP + Ala-Ala + UDP-N-acetylmuramoyl-L-alanyl-D-gamma-glutamyl-meso-2-6-diaminopimelate ⇌ ADP + Phosphate + H+ + UDP-N-acetylmuramoyl-L-alanyl-D-glutamyl-6-carboxy-L-lysyl-D-alanyl- D-alanine  (cytosol)
   Genes: gvh:HMPREF9231_1087 or slac:SKTS_14590

3. N-Succinyl-LL-2,6-diaminoheptanedioate amidohydrolase (rxn01973_c), EC 3.5.1.18
   N-Succinyl-L-2,6-diaminopimelate + H2O ⇌ Succinate + LL-2,6-Diaminopimelate  (cytosol)
   Genes: sgo:SGO_0459

Genes: blo:BL1356, smur:BWP33_05770, pacd:EGX94_09825, sgo:SGO_0459, gvh:HMPREF9231_1087, slac:SKTS_14590